AGORA2 Streptococcus agalactiae GB00097: Glutamate metabolism
Organism: Streptococcus agalactiae GB00097
6 reactions and 6 genes.

1. glutamate racemase (GLUR), EC 5.1.1.3
   D-Glutamate ⇌ L-glutamate  (cytosol)
   Genes: 1154901.3.1458.peg

2. L-Alanine Transaminase (ALATA_L), EC 2.6.1.2
   2-Oxoglutarate + L-alanine ⇌ L-glutamate + Pyruvate  (cytosol)
   Genes: 1154901.3.1379.peg

3. ATP:L-glutamate 1-phosphotransferase (G1PT)
   ATP + L-glutamate + H+ ⇌ ADP + L-Glutamyl 1-phosphate  (cytosol)
   Genes: QOR44_RS08600 [WP_001096753.1] or SAG0310_RS113970

4. Glutamine Synthetase (GLNS), EC 6.3.1.2
   ATP + L-glutamate + Ammonium → ADP + L-glutamine + H+ + phosphate  (cytosol)
   Genes: 1154901.3.1295_18.peg

5. glutamate dehydrogenase (NADP) (GLUDy), EC 1.4.1.4
   L-glutamate + H2O + NADP+ ⇌ 2-Oxoglutarate + H+ + NADPH + Ammonium  (cytosol)
   Genes: 1154901.3.1720_8.peg

6. 1-pyrroline-5-carboxylate dehydrogenase (P5CD), EC 1.5.1.12
   1-Pyrroline-5-carboxylate + 2 H2O + NAD+ → L-glutamate + H+ + NADH  (cytosol)

Genes: 1154901.3.1379.peg, QOR44_RS08600, SAG0310_RS113970, 1154901.3.1295_18.peg, 1154901.3.1720_8.peg, 1154901.3.1458.peg